One subsystem of JCP8151B.KEGGprot (emmamglass/reconstructor), a genome-scale metabolic model of an organism or community that the file does not name: 11 reactions and 11 genes.
The model file names no subsystems; reactions are grouped by the subsystem or pathway that their identifiers have in BiGG, VMH, KEGG or MetaCyc, so a group may be only a fragment of its pathway.
The model names genes by KEGG entries, such as blo:BL0493. These are probably homologs, not this organism's own genes.

- ATP + L-Aspartate <=> 4-Phospho-L-aspartate + ADP in the cytosol. Aspartate Kinase (EC 2.7.2.4), encoded by blo:BL0493.
- NADPH + H+ + 4-Phospho-L-aspartate <=> L-Aspartate4-semialdehyde + NADP + Phosphate in the cytosol. Aspartate-Semialdehyde Dehydrogenase (EC 1.2.1.11), encoded by kci:CKCE_0405 or gvg:HMPREF0421_20040.
- NAD + L-Homoserine <=> NADH + H+ + L-Aspartate4-semialdehyde in the cytosol. Homoserine Dehydrogenase (EC 1.1.1.3), encoded by gvg:HMPREF0421_20315.
- NADP + L-Homoserine <=> NADPH + H+ + L-Aspartate4-semialdehyde in the cytosol. Homoserine Dehydrogenase (EC 1.1.1.3), encoded by gvg:HMPREF0421_20315.
- Ectoine + H2O <=> (2S)-2-acetamido-4-aminobutanoate in the cytosol. R09800 (EC 3.5.4.44), encoded by rsq:Rsph17025_3177.
- L-Homoserine + ATP => O-Phospho-L-homoserine + ADP + H+ in the cytosol. ATP:L-homoserine O-phosphotransferase (EC 2.7.1.39), encoded by gvh:HMPREF9231_1240 or gvh:HMPREF9231_1047.
- H2O + O-Phospho-L-homoserine => Phosphate + L-Threonine in the cytosol. O-Phospho-L-homoserine phospho-lyase (adding water) (EC 4.2.3.1, 4.2.99.2), encoded by gvh:HMPREF9231_0704.
- L-Threonine <=> Glycine + Acetaldehyde in the cytosol. L-Threonine Acetaldehyde-Lyase (Glycine-Forming) (EC 4.1.2.5), no gene assigned.
- Creatine + H2O => Urea + Sarcosine in the cytosol. Creatine amidinohydrolase (EC 3.5.3.3), encoded by bph:Bphy_6284.
- phosphoserine + H2O => Phosphate + L-Serine in the cytosol. L-O-Phosphoserine phosphohydrolase (EC 3.1.3.3), encoded by gvg:HMPREF0421_20795.
- L-Serine => NH3 + Pyruvate in the cytosol. L-Serine Ammonia-Lyase (EC 4.2.1.13, 4.3.1.17, 4.3.1.19), encoded by gvg:HMPREF0421_20456.

Subsystem: Glycine, serine and threonine metabolism